# De Novo Triacylglycerol Biosynthesis TG(i-21:0/i-16:0/i-17:0) (SMP0104146, PW105186)

Organism: Mus musculus
Category: Metabolite Pathway / Metabolic
Propagated by homology from SMP0041369

## Summary
A triglyceride (TG, triacylglycerol, TAG, or triacylglyceride) is an ester derived from glycerol and three fatty acids. Triglycerides are the main constituents of body fat in humans and other animals, as well as vegetable fat. They are also present in the blood to enable the bidirectional transference of adipose fat and blood glucose from the liver, and are a major component of human skin oils (Wikipedia). De novo biosynthesis of triglycerides is also known as the phosphatidic acid pathway, and it is mainly associated with the liver and adipose tissue. All membrane-localized enzymes are coloured dark green in the image. First, dihydroxyacetone phosphate (or glycerone phosphate) from glycolysis is used by the cytosolic enzyme glycerol-3-phosphate dehydrogenase [NAD(+)] to synthesize sn-glycerol 3-phosphate. Second, the mitochondrial outer membrane enzyme glycerol-3-phosphate acyltransferase esterifies an acyl-group to the sn-1 position of sn-glycerol 3-phosphate to form 1-acyl-sn-glycerol 3-phosphate (lysophosphatidic acid or LPA). The next three steps are localized to the endoplasmic reticulum membrane. The enzyme 1-acyl-sn-glycerol-3-phosphate acyltransferase converts LPA into phosphatidic acid (1,2-diacyl-sn-glycerol 3-phosphate) by esterifying an acyl-group to the sn-2 position of the glycerol backbone. Next, magnesium-dependent phosphatidate phosphatase catalyzes the conversion of phosphatidic acid into diacylglycerol. Last, the enzyme diacylglycerol O-acyltransferase synthesizes triacylglycerol from diacylglycerol and a fatty acyl-CoA.

## Steps
1. NADH + Dihydroxyacetone phosphate + Hydrogen Ion => NAD + Glycerol 3-phosphate; catalyst: Glycerol-3-phosphate dehydrogenase [NAD(+)], cytoplasmic (Gpd1)
2. Isoheneicosanoyl-CoA + Glycerol 3-phosphate => Coenzyme A + LPA(i-21:0/0:0); catalyst: Glycerol-3-phosphate acyltransferase 1, mitochondrial (Gpam)
3. Transport: LPA(i-21:0/0:0) [Mitochondrial Outer Membrane] => LPA(i-21:0/0:0) [Endoplasmic Reticulum Membrane]
4. Isohexadecanoyl-CoA + LPA(i-21:0/0:0) => Coenzyme A + PA(i-21:0/i-16:0); catalyst: 1-acyl-sn-glycerol-3-phosphate acyltransferase beta (Agpat2)
5. PA(i-21:0/i-16:0) + Water => DG(i-21:0/i-16:0/0:0) + Phosphate; catalyst: Phosphatidate phosphatase LPIN1 (Lpin1)
6. DG(i-21:0/i-16:0/0:0) + Isoheptadecanoyl-CoA => Coenzyme A + TG(i-21:0/i-16:0/i-17:0); catalyst: Diacylglycerol O-acyltransferase 1 (Dgat1)

## Linked pathways
Glycolysis via Dihydroxyacetone phosphate

## Proteins
Diacylglycerol O-acyltransferase 1 (Dgat1, Q9Z2A7); Glycerol-3-phosphate acyltransferase 1, mitochondrial (Gpam, Q61586); Phosphatidate phosphatase LPIN1 (Lpin1, Q91ZP3); 1-acyl-sn-glycerol-3-phosphate acyltransferase beta (Agpat2, Q8K3K7); Glycerol-3-phosphate dehydrogenase [NAD(+)], cytoplasmic (Gpd1, P13707)

## Metabolites
Coenzyme A; DG(i-21:0/i-16:0/0:0); Dihydroxyacetone phosphate; Glycerol 3-phosphate; Hydrogen Ion; Isoheneicosanoyl-CoA; Isoheptadecanoyl-CoA; Isohexadecanoyl-CoA; LPA(i-21:0/0:0); NAD; NADH; PA(i-21:0/i-16:0); Phosphate; TG(i-21:0/i-16:0/i-17:0); Water

## References
PMID 8944226, PMID 3027100, PMID 3755721, PMID 3015943, PMID 11792863, PMID 11138012, PMID 16141072